One subsystem of Pelethosoma_sp944332155_corn_gapFilled_adapted (ParkinsonLab/Chicken_microbiome), a genome-scale metabolic model of an organism or community that the file does not name: 25 reactions and 2 genes.

1. Butyryl-[acyl-carrier protein]:malonyl-CoA C-acyltransferase(decarboxylating, oxoacyl- and enoyl-reducing), EC 2.3.1.85, 2.3.1.86
   H+ + NADH + But-2-enoyl-[acyl-carrier protein] => NAD + Butyryl-ACP  (cytosol)
   Genes: k141_42_3164_1737

2. butyryl-[acyl-carrier protein]:malonyl-[acyl-carrier-protein] C-acyltransferase (decarboxylating), EC 2.3.1.85, 2.3.1.86
   H+ + Butyryl-ACP + Malonyl-acyl-carrierprotein- => CO2 + 3-Oxohexanoyl-[acp] + ACP  (cytosol)
   Genes: k141_42_3164_1737

3. Dodecanoyl-[acyl-carrier protein]:malonyl-CoA C-acyltransferase(decarboxylating, oxoacyl- and enoyl-reducing), EC 2.3.1.85, 2.3.1.86
   H+ + NADH + (2E)-Dodecenoyl-[acp] => NAD + Dodecanoyl-ACP  (cytosol)
   Genes: k141_42_3164_1737

4. dodecanoyl-[acyl-carrier-protein]:malonyl-[acyl-carrier-protein] C-acyltransferase (decarboxylating), EC 2.3.1.85, 2.3.1.86
   H+ + Dodecanoyl-ACP + Malonyl-acyl-carrierprotein- => CO2 + 3-oxotetradecanoyl-acp + ACP  (cytosol)
   Genes: k141_42_3164_1737

5. Dodecanoyl-[acyl-carrier-protein] hydrolase, EC 3.1.2.21
   H2O + Dodecanoyl-ACP => H+ + ACP + ddca  (cytosol)
   Genes: k141_98_2178_301

6. (3R)-3-Hydroxybutanoyl-[acyl-carrier-protein] hydro-lyase, EC 2.3.1.85, 2.3.1.86
   D-3-Hydroxyhexanoyl-[acp] <=> H2O + (2E)-Hexenoyl-[acp]  (cytosol)
   Genes: k141_42_3164_1737

7. Hexanoyl-[acyl-carrier protein]:malonyl-CoA C-acyltransferase(decarboxylating, oxoacyl- and enoyl-reducing), EC 2.3.1.85, 2.3.1.86
   H+ + NADH + (2E)-Hexenoyl-[acp] => NAD + Hexanoyl-ACP  (cytosol)
   Genes: k141_42_3164_1737

8. hexanoyl-[acyl-carrier protein]:malonyl-[acyl-carrier-protein] C-acyltransferase (decarboxylating), EC 2.3.1.85, 2.3.1.86
   H+ + Hexanoyl-ACP + Malonyl-acyl-carrierprotein- => CO2 + 3-oxooctanoyl-acp + ACP  (cytosol)
   Genes: k141_42_3164_1737

9. (3R)-3-Hydroxypalmitoyl-[acyl-carrier-protein] hydro-lyase, EC 2.3.1.85, 2.3.1.86
   R-3-hydroxypalmitoyl-acyl-carrierprotein- <=> H2O + (2E)-Hexadecenoyl-[acp]  (cytosol)
   Genes: k141_42_3164_1737

10. Hexadecanoyl-[acyl-carrier protein]:malonyl-CoA C-acyltransferase(decarboxylating, oxoacyl- and enoyl-reducing), EC 2.3.1.85, 2.3.1.86
   H+ + NADH + (2E)-Hexadecenoyl-[acp] => NAD + hexadecanoyl-acp  (cytosol)
   Genes: k141_42_3164_1737

11. (3R)-3-Hydroxybutanoyl-[acyl-carrier-protein] hydro-lyase, EC 2.3.1.85, 2.3.1.86
   (R)-3-Hydroxydecanoyl-[acyl-carrier protein] <=> H2O + (2E)-Decenoyl-[acp]  (cytosol)
   Genes: k141_42_3164_1737

12. Decanoyl-[acyl-carrier protein]:malonyl-CoA C-acyltransferase(decarboxylating, oxoacyl- and enoyl-reducing), EC 2.3.1.85, 2.3.1.86
   H+ + NADH + (2E)-Decenoyl-[acp] => NAD + Decanoyl-ACP  (cytosol)
   Genes: k141_42_3164_1737

13. Decanoyl-[acyl-carrier protein]:malonyl-[acyl-carrier-protein] C-acyltransferase (decarboxylating), EC 2.3.1.85, 2.3.1.86
   H+ + Decanoyl-ACP + Malonyl-acyl-carrierprotein- => CO2 + 3-oxododecanoyl-acp + ACP  (cytosol)
   Genes: k141_42_3164_1737

14. fatty-acyl-ACP hydrolase, EC 3.1.2.14
   H2O + Decanoyl-ACP => H+ + ACP + Decanoate  (cytosol)

15. (3R)-3-Hydroxybutanoyl-[acyl-carrier-protein] hydro-lyase, EC 2.3.1.85, 2.3.1.86
   (R)-3-Hydroxyoctanoyl-[acyl-carrier protein] => H2O + (2E)-Octenoyl-[acp]  (cytosol)
   Genes: k141_42_3164_1737

16. Octanoyl-[acyl-carrier protein]:malonyl-CoA C-acyltransferase(decarboxylating, oxoacyl- and enoyl-reducing), EC 2.3.1.85, 2.3.1.86
   H+ + NADH + (2E)-Octenoyl-[acp] => NAD + Octanoyl-ACP  (cytosol)
   Genes: k141_42_3164_1737

17. Octanoyl-[acyl-carrier protein]:malonyl-[acyl-carrier-protein] C-acyltransferase (decarboxylating), EC 2.3.1.85, 2.3.1.86
   H+ + Octanoyl-ACP + Malonyl-acyl-carrierprotein- => CO2 + 3-oxodecanoyl-acp + ACP  (cytosol)
   Genes: k141_42_3164_1737

18. fatty-acyl-ACP hydrolase, EC 3.1.2.14
   H2O + Octanoyl-ACP => H+ + ACP + octanoate  (cytosol)

19. (3R)-3-Hydroxypalmitoyl-[acyl-carrier-protein] hydro-lyase, EC 2.3.1.85, 2.3.1.86
   HMA <=> H2O + (2E)-Tetradecenoyl-[acp]  (cytosol)
   Genes: k141_42_3164_1737

20. Tetradecanoyl-[acyl-carrier protein]:malonyl-CoA C-acyltransferase(decarboxylating, oxoacyl- and enoyl-reducing), EC 2.3.1.85, 2.3.1.86
   H+ + NADH + (2E)-Tetradecenoyl-[acp] => NAD + Myristoyl-ACP  (cytosol)
   Genes: k141_42_3164_1737

21. Tetradecanoyl-[acyl-carrier protein]:malonyl-[acyl-carrier-protein] C-acyltransferase (decarboxylating), EC 2.3.1.85, 2.3.1.86
   H+ + Myristoyl-ACP + Malonyl-acyl-carrierprotein- => CO2 + 3-oxohexadecanoyl-acp + ACP  (cytosol)
   Genes: k141_42_3164_1737

22. fatty-acyl-ACP hydrolase, EC 3.1.2.14
   H2O + Myristoyl-ACP => H+ + ACP + Myristic acid  (cytosol)

23. Acyl-[acyl-carrier-protein]:malonyl-[acyl-carrier-protein] C-acyltransferase (decarboxylating), EC 2.3.1.85, 2.3.1.86
   H+ + Malonyl-acyl-carrierprotein- + Acetyl-ACP => CO2 + Acetoacetyl-ACP + ACP  (cytosol)
   Genes: k141_42_3164_1737

24. fatty-acyl-ACP hydrolase, EC 3.1.2.14
   H2O + Octadecanoyl-ACP => H+ + ACP + ocdca  (cytosol)

25. RXN-9548, EC 3.1.2.14
   H2O + Stearoyl-[acyl-carrier protein] => H+ + ACP + ocdca  (cytosol)

Subsystem: cis-vaccenate biosynthesis